Stanieria-Cyanosphaera (paromita98/RECONSTRUCTION-OF-GENOME-SCALE-METABOLIC-MODEL): hypotaurine degradation
Organism: Stanieria cyanosphaera
24 reactions and 1 gene.

1. 2,5-dioxopentanoate:NADP+ 5-oxidoreductase, EC 1.2.1.26
   H2O + NADP + 2,5-Dioxopentanoate ⇌ 2 H+ + 2-Oxoglutarate + NADPH  (cytosol)
   Genes: NC_019748_1_2866264_2867790

2. Acetaldehyde:NAD+ oxidoreductase, EC 1.2.1.3, 1.1.1.70
   H2O + NAD + Acetaldehyde → 2 H+ + NADH + Acetate  (cytosol)
   Genes: NC_019748_1_2866264_2867790

3. 3-aminopropanal:NAD+ oxidoreductase, EC 1.2.1.3, 1.1.1.70
   2 H+ + NADH + beta-Alanine ⇌ H2O + NAD + 3-Aminopropanal  (cytosol)
   Genes: NC_019748_1_2866264_2867790

4. D-Glyceraldehyde:NAD+ oxidoreductase, EC 1.2.1.3, 1.1.1.70
   H2O + NAD + D-Glyceraldehyde → 2 H+ + NADH + Glycerate  (cytosol)
   Genes: NC_019748_1_2866264_2867790

5. 4-Aminobutyraldehyde:NAD+ oxidoreductase, EC 1.2.1.3, 1.1.1.70
   H2O + NADP + 4-Aminobutanal → 2 H+ + NADPH + GABA  (cytosol)
   Genes: NC_019748_1_2866264_2867790

6. 4-aminobutanal:NAD+ 1-oxidoreductase, EC 1.2.1.3, 1.1.1.70
   H2O + NAD + 4-Aminobutanal → 2 H+ + NADH + GABA  (cytosol)
   Genes: NC_019748_1_2866264_2867790

7. Indole-3-acetaldehyde:NAD+ oxidoreductase, EC 1.2.1.3, 1.1.1.70
   H2O + NAD + Indoleacetaldehyde ⇌ 2 H+ + NADH + Indoleacetate  (cytosol)
   Genes: NC_019748_1_2866264_2867790

8. 2-Propyn-1-al:NAD+ oxidoreductase, EC 1.2.1.3, 1.1.1.70
   H2O + NAD + 2-Propyn-1-al ⇌ 2 H+ + NADH + Propynoate  (cytosol)
   Genes: NC_019748_1_2866264_2867790

9. D-Glucuronolactone:NAD+ oxidoreductase, EC 1.2.1.3, 1.1.1.70
   2 H2O + NAD + Glucurone → 3 H+ + NADH + D-Glucarate  (cytosol)
   Genes: NC_019748_1_2866264_2867790

10. 4-Trimethylammoniobutanal:NAD+ 1-oxidoreductase, EC 1.2.1.47
   H2O + NAD + 4-Trimethylammoniobutanal ⇌ 2 H+ + NADH + gamma-butyrobetaine  (cytosol)
   Genes: NC_019748_1_2866264_2867790

11. 3,4-Dihydroxyphenylacetaldehyde:NAD+ oxidoreductase, EC 1.2.1.3, 1.1.1.70
   H2O + NAD + Protocatechuatealdehyde ⇌ 2 H+ + NADH + Homoprotocatechuate  (cytosol)
   Genes: NC_019748_1_2866264_2867790

12. (S)-Methylmalonate semialdehyde:NAD+ oxidoreductase, EC 1.2.1.3, 1.1.1.70
   H2O + NAD + 3-Oxo-2-methylpropanoate ⇌ 2 H+ + NADH + Methylmalonate  (cytosol)
   Genes: NC_019748_1_2866264_2867790

13. Imidazole acetaldehyde:NAD+ oxidoreductase, EC 1.2.1.3, 1.1.1.70
   H2O + NAD + Imidazole acetaldehyde ⇌ 2 H+ + NADH + 4-Imidazoleacetate  (cytosol)
   Genes: NC_019748_1_2866264_2867790

14. 3alpha,7alpha-Dihydroxy-5beta-cholestan-26-al:NAD+ oxidoreductase, EC 1.2.1.3, 1.1.1.70
   H2O + NAD + 3alpha,7alpha-Dihydroxy-5beta-cholestan-26-al ⇌ 2 H+ + NADH + 3alpha,7alpha-Dihydroxy-5beta-cholestanate  (cytosol)
   Genes: NC_019748_1_2866264_2867790

15. 3,4-Dihydroxymandelaldehyde:NAD+ oxidoreductase, EC 1.2.1.3, 1.1.1.70
   H2O + NAD + 3,4-Dihydroxymandelaldehyde ⇌ 2 H+ + NADH + Dihydroxymandelic acid  (cytosol)
   Genes: NC_019748_1_2866264_2867790

16. 3-Methoxy-4-hydroxyphenylglycolaldehyde:NAD+ oxidoreductase, EC 1.2.1.3, 1.1.1.70
   H2O + NAD + 3-Methoxy-4-hydroxyphenylglycolaldehyde ⇌ 2 H+ + NADH + Vanillylmandelic acid  (cytosol)
   Genes: NC_019748_1_2866264_2867790

17. 5-Hydroxyindoleacetaldehyde:NAD+ oxidoreductase, EC 1.2.1.3, 1.1.1.70
   H2O + NAD + 5-Hydroxyindoleacetaldehyde ⇌ 2 H+ + NADH + 5-Hydroxyindoleacetate  (cytosol)
   Genes: NC_019748_1_2866264_2867790

18. N4-Acetylaminobutanal:NAD+ oxidoreductase, EC 1.2.1.3, 1.1.1.70
   H2O + NAD + N4-Acetylaminobutanal ⇌ 2 H+ + NADH + 4-Acetamidobutanoate  (cytosol)
   Genes: NC_019748_1_2866264_2867790

19. Chloroacetaldehyde:NAD+ oxidoreductase, EC 1.2.1.3, 1.1.1.70
   H2O + NAD + 2-Chloroethanal ⇌ 2 H+ + NADH + Chloroacetic acid  (cytosol)
   Genes: NC_019748_1_2866264_2867790

20. taurine:pyruvate aminotransferase, EC 2.6.1.77
   Pyruvate + Taurine ⇌ L-Alanine + Sulfoacetaldehyde  (cytosol)

21. Aldehyde:NAD+ oxidoreductase, EC 1.2.1.3, 1.1.1.70
   H2O + NAD + Perillaldehyde ⇌ 2 H+ + NADH + Perillic acid  (cytosol)
   Genes: NC_019748_1_2866264_2867790

22. 1-octanal dehydrogenase (NAD+), EC 1.2.1.3, 1.1.1.70
   H2O + NAD + octanal ⇌ 2 H+ + NADH + octanoate  (cytosol)
   Genes: NC_019748_1_2866264_2867790

23. fatty aldehyde dehydrogenase, EC 1.2.1.3, 1.1.1.70
   H2O + NAD + 1-Octanal ⇌ 2 H+ + NADH + octanoate  (cytosol)
   Genes: NC_019748_1_2866264_2867790

24. 3-Butyn-1-al:NAD+ oxidoreductase, EC 1.2.1.3, 1.1.1.70
   H2O + NAD + 3-Butyn-1-al ⇌ 2 H+ + NADH + 3-Butynoate  (cytosol)
   Genes: NC_019748_1_2866264_2867790